HEPARAN SULFATE DEGRADATION in an organism or community that the file does not name
Subsystem of reduced_model_S29 (LewisLabUCSD/iCHO3K), a genome-scale metabolic model of an organism or community that the file does not name. It holds 27 reactions and 8 genes.

reaction | equation | compartment | EC | gene rule | PMID
heparan sulfate proteoglycan protease, lysosome (endosome) | h2o + heparan sulfate proteoglycan → protein-linked serine residue (glycosaminoglycan attachment site) + heparan sulfate, free chain | lysosome | - | - | -
N-acetylglucosamine-6-sulfatase, lysosomal | h2o + heparan sulfate, free chain ⇌ H+ + sulfate + heparan sulfate, degradation product 1 | lysosome | - | Gns | -
heparan-N-sulfatase, lysosomal | h2o + heparan sulfate, degradation product 1 → H+ + sulfate + heparan sulfate, degradation product 2 | lysosome | - | Sgsh | -
heparan-glucosaminide N-acetyltransferase, lysosomal | acetyl-coa [cytosol] + heparan sulfate, degradation product 2 [lysosome] → CoA [cytosol] + H+ [lysosome] + heparan sulfate, degradation product 3 [lysosome] | several | - | Hgsnat | -
alpha-N-acetylglucosaminidase, lysosomal | h2o + heparan sulfate, degradation product 3 → n-acetyl-d-glucosamine + heparan sulfate, degradation product 4 | lysosome | - | Naglu | -
alpha-L-iduronidase, lysosomal | h2o + heparan sulfate, degradation product 4 → l-iduronate + heparan sulfate, degradation product 5 | lysosome | - | Idua | -
N-acetylglucosamine-6-sulfatase, lysosomal | h2o + heparan sulfate, degradation product 5 ⇌ H+ + sulfate + heparan sulfate, degradation product 6 | lysosome | - | Gns | -
heparan-N-sulfatase, lysosomal | h2o + heparan sulfate, degradation product 6 → H+ + sulfate + heparan sulfate, degradation product 7 | lysosome | - | Sgsh | -
heparan-glucosaminide N-acetyltransferase, lysosomal | acetyl-coa [cytosol] + heparan sulfate, degradation product 7 [lysosome] → CoA [cytosol] + H+ [lysosome] + heparan sulfate, degradation product 8 [lysosome] | several | - | Hgsnat | -
alpha-N-acetylglucosaminidase, lysosomal | h2o + heparan sulfate, degradation product 8 → n-acetyl-d-glucosamine + heparan sulfate, degradation product 9 | lysosome | - | Naglu | -
beta-glucuronidase, lysosomal | h2o + heparan sulfate, degradation product 9 → d-glucuronate + heparan sulfate, degradation product 10 | lysosome | - | Hpse or Gusb | -
N-acetylglucosamine-3-sulfatase, lysosomal | h2o + heparan sulfate, degradation product 10 ⇌ H+ + sulfate + heparan sulfate, degradation product 11 | lysosome | - | - | -
N-acetylglucosamine-6-sulfatase, lysosomal | h2o + heparan sulfate, degradation product 11 ⇌ H+ + sulfate + heparan sulfate, degradation product 12 | lysosome | - | Gns | -
heparan-N-sulfatase, lysosomal | h2o + heparan sulfate, degradation product 12 → H+ + sulfate + heparan sulfate, degradation product 13 | lysosome | - | Sgsh | -
heparan-glucosaminide N-acetyltransferase, lysosomal | acetyl-coa [cytosol] + heparan sulfate, degradation product 13 [lysosome] → CoA [cytosol] + H+ [lysosome] + heparan sulfate, degradation product 14 [lysosome] | several | - | Hgsnat | -
alpha-N-acetylglucosaminidase, lysosomal | h2o + heparan sulfate, degradation product 14 → n-acetyl-d-glucosamine + heparan sulfate, degradation product 15 | lysosome | - | Naglu | -
iduronate-2-sulfatase, lysosomal | h2o + heparan sulfate, degradation product 15 → H+ + sulfate + heparan sulfate, degradation product 16 | lysosome | - | Ids | -
alpha-L-iduronidase, lysosomal | h2o + heparan sulfate, degradation product 16 → l-iduronate + heparan sulfate, degradation product 17 | lysosome | - | Idua | -
N-acetylglucosamine-3-sulfatase, lysosomal | h2o + heparan sulfate, degradation product 17 ⇌ H+ + sulfate + heparan sulfate, degradation product 18 | lysosome | - | - | -
heparan-N-sulfatase, lysosomal | h2o + heparan sulfate, degradation product 18 → H+ + sulfate + heparan sulfate, degradation product 19 | lysosome | - | Sgsh | -
heparan-glucosaminide N-acetyltransferase, lysosomal | acetyl-coa [cytosol] + heparan sulfate, degradation product 19 [lysosome] → CoA [cytosol] + H+ [lysosome] + heparan sulfate, degradation product 20 [lysosome] | several | - | Hgsnat | -
alpha-N-acetylglucosaminidase, lysosomal | h2o + heparan sulfate, degradation product 20 → n-acetyl-d-glucosamine + heparan sulfate, degradation product 21 | lysosome | - | Naglu | -
iduronate-2-sulfatase, lysosomal | h2o + heparan sulfate, degradation product 21 → H+ + sulfate + heparan sulfate, degradation product 22 | lysosome | - | Ids | -
alpha-L-iduronidase, lysosomal | h2o + heparan sulfate, degradation product 22 → l-iduronate + heparan sulfate, degradation product 23 | lysosome | - | Idua | -
N-acetylglucosamine-3-sulfatase, lysosomal | h2o + heparan sulfate, degradation product 23 ⇌ H+ + sulfate + heparan sulfate, degradation product 24 | lysosome | - | - | -
alpha-N-acetylglucosaminidase, lysosomal | h2o + heparan sulfate, degradation product 24 → n-acetyl-d-glucosamine + heparan sulfate, degradation product 25 | lysosome | - | Naglu | -
degradation of proteoglycan linkage region, lysosomal | 3 h2o + heparan sulfate, degradation product 25 → 2 d-galactose + d-glucuronate + aldehydo-d-xylose | lysosome | - | - | -